# Carbon metabolism - Paraburkholderia graminis
KEGG pathway pgp01200
Organism: Paraburkholderia graminis (Prokaryotes > Bacteria > Betaproteobacteria > Paraburkholderia)
The steps and any description are KEGG's general ones. This genome's genes are matched to them by orthology.
Class: Pathway map

Reductive pentose phosphate cycle (Calvin cycle) (module M00165, complete in this genome)
Step 1: CO2 + D-Ribulose 1,5-bisphosphate => 3-Phospho-D-glycerate. D-Ribulose 1,5-bisphosphate + CO2 + H2O <=> 2 3-Phospho-D-glycerate (R00024, EC 4.1.1.39). Catalysed by ribulose-bisphosphate carboxylase large chain: rbcL (CUJ91_21420); ribulose-bisphosphate carboxylase small chain: CUJ91_21425.
Step 2: 3-Phospho-D-glycerate <=> 3-Phospho-D-glyceroyl phosphate. ATP + 3-Phospho-D-glycerate <=> ADP + 3-Phospho-D-glyceroyl phosphate (R01512, EC 2.7.2.3). Catalysed by phosphoglycerate kinase: pgk (CUJ91_14790).
Step 3: 3-Phospho-D-glyceroyl phosphate <=> D-Glyceraldehyde 3-phosphate. D-Glyceraldehyde 3-phosphate + Orthophosphate + NAD+ <=> 3-Phospho-D-glyceroyl phosphate + NADH + H+ (R01061, EC 1.2.1.12). Catalysed by glyceraldehyde 3-phosphate dehydrogenase (phosphorylating): gap (CUJ91_15320).
Step 4: D-Glyceraldehyde 3-phosphate <=> Glycerone phosphate (R01015, EC 5.3.1.1). Catalysed by triosephosphate isomerase (TIM): CUJ91_05860.
Step 5: D-Glyceraldehyde 3-phosphate + Glycerone phosphate <=> D-Fructose 1,6-bisphosphate. D-Fructose 1,6-bisphosphate <=> Glycerone phosphate + D-Glyceraldehyde 3-phosphate (R01068, EC 4.1.2.13). Catalysed by fructose-bisphosphate aldolase, class I: CUJ91_23255; fructose-bisphosphate aldolase, class II: CUJ91_14780, CUJ91_21450.
Step 6: D-Fructose 1,6-bisphosphate => D-Fructose 6-phosphate. D-Fructose 1,6-bisphosphate + H2O <=> D-Fructose 6-phosphate + Orthophosphate (R00762, EC 3.1.3.11). Catalysed by fructose-1,6-bisphosphatase I / sedoheptulose-1,7-bisphosphatase: CUJ91_21435; fructose-1,6-bisphosphatase I: CUJ91_13750.
Step 7: D-Fructose 6-phosphate + D-Glyceraldehyde 3-phosphate <=> D-Erythrose 4-phosphate + D-Xylulose 5-phosphate (R01067, EC 2.2.1.1). Catalysed by transketolase: tkt (CUJ91_15325), CUJ91_19000, CUJ91_19005, tkt (CUJ91_21445), tkt (CUJ91_23165), CUJ91_30620, CUJ91_30625.
Step 8: D-Erythrose 4-phosphate + Glycerone phosphate => Sedoheptulose 1,7-bisphosphate. Sedoheptulose 1,7-bisphosphate <=> Glycerone phosphate + D-Erythrose 4-phosphate (R01829, EC 4.1.2.13). Catalysed by fructose-bisphosphate aldolase, class I: CUJ91_23255; fructose-bisphosphate aldolase, class II: CUJ91_14780, CUJ91_21450.
Step 9: From the product of step 7: D-Erythrose 4-phosphate + D-Fructose 6-phosphate <=> Sedoheptulose 7-phosphate + D-Glyceraldehyde 3-phosphate. Sedoheptulose 7-phosphate + D-Glyceraldehyde 3-phosphate <=> D-Erythrose 4-phosphate + D-Fructose 6-phosphate (R08575, EC 2.2.1.2). Catalysed by transaldolase: tal (CUJ91_05015).
Step 10: From the product of step 8: Sedoheptulose 1,7-bisphosphate => Sedoheptulose 7-phosphate. Sedoheptulose 1,7-bisphosphate + H2O <=> Sedoheptulose 7-phosphate + Orthophosphate (R01845, EC 3.1.3.11, 3.1.3.37). Catalysed by fructose-1,6-bisphosphatase I / sedoheptulose-1,7-bisphosphatase: CUJ91_21435.
Step 11: Sedoheptulose 7-phosphate + D-Glyceraldehyde 3-phosphate <=> D-Ribose 5-phosphate + D-Xylulose 5-phosphate (R01641, EC 2.2.1.1). Catalysed by transketolase: tkt, CUJ91_19000, CUJ91_19005, CUJ91_30620, CUJ91_30625.
Step 12: D-Ribose 5-phosphate <=> D-Ribulose 5-phosphate (R01056, EC 5.3.1.6). Catalysed by ribose 5-phosphate isomerase A: CUJ91_07585.
Step 13: From the product of step 11: D-Xylulose 5-phosphate <=> D-Ribulose 5-phosphate. D-Ribulose 5-phosphate <=> D-Xylulose 5-phosphate (R01529, EC 5.1.3.1). Catalysed by ribulose-phosphate 3-epimerase: CUJ91_15865, rpe (CUJ91_21455), CUJ91_31820.
Step 14: D-Ribulose 5-phosphate => D-Ribulose 1,5-bisphosphate. ATP + D-Ribulose 5-phosphate <=> ADP + D-Ribulose 1,5-bisphosphate (R01523, EC 2.7.1.19). Catalysed by phosphoribulokinase: CUJ91_21440.

Pentose phosphate pathway (Pentose phosphate cycle) (module M00004, complete in this genome)
Step 1: beta-D-Glucose 6-phosphate => D-Glucono-1,5-lactone 6-phosphate. beta-D-Glucose 6-phosphate + NADP+ <=> D-Glucono-1,5-lactone 6-phosphate + NADPH + H+ (R02736, EC 1.1.1.363, 1.1.1.49). Catalysed by glucose-6-phosphate 1-dehydrogenase: zwf (CUJ91_04075), zwf (CUJ91_25625), CUJ91_29720. Alternatively: beta-D-Glucose 6-phosphate + NAD+ <=> D-Glucono-1,5-lactone 6-phosphate + NADH + H+ (R10907, EC 1.1.1.363). Catalysed by glucose-6-phosphate 1-dehydrogenase: zwf, CUJ91_29720.
Step 2: D-Glucono-1,5-lactone 6-phosphate => 6-Phospho-D-gluconate. D-Glucono-1,5-lactone 6-phosphate + H2O <=> 6-Phospho-D-gluconate (R02035, EC 3.1.1.31). Catalysed by 6-phosphogluconolactonase: pgl (CUJ91_04070); 6-phosphogluconolactonase: CUJ91_05085, CUJ91_24925, CUJ91_27045.
Step 3: 6-Phospho-D-gluconate => D-Ribulose 5-phosphate. 6-Phospho-D-gluconate + NADP+ <=> D-Ribulose 5-phosphate + CO2 + NADPH + H+ (R01528, EC 1.1.1.44). Catalysed by 6-phosphogluconate dehydrogenase: CUJ91_19650, gnd (CUJ91_23280). Alternatively: 6-Phospho-D-gluconate + NAD+ <=> D-Ribulose 5-phosphate + CO2 + NADH + H+ (R10221, EC 1.1.1.343). Catalysed by 6-phosphogluconate dehydrogenase: CUJ91_19650, gnd.
Step 4: D-Ribulose 5-phosphate <=> D-Xylulose 5-phosphate. Reaction R01529 (CUJ91_15865, rpe, CUJ91_31820), as in step 13 of module M00165.
Step 5: From the product of step 3: D-Ribulose 5-phosphate <=> D-Ribose 5-phosphate. Reaction R01056 (CUJ91_07585), as in step 12 of module M00165.
Step 6: D-Ribose 5-phosphate + D-Xylulose 5-phosphate <=> Sedoheptulose 7-phosphate + D-Glyceraldehyde 3-phosphate. Reaction R01641 (tkt, CUJ91_19000, CUJ91_19005, CUJ91_30620, CUJ91_30625), as in step 11 of module M00165.
Step 7: Sedoheptulose 7-phosphate + D-Glyceraldehyde 3-phosphate <=> D-Erythrose 4-phosphate + D-Fructose 6-phosphate. Reaction R08575 (tal), as in step 9 of module M00165.
Step 8: D-Erythrose 4-phosphate + D-Xylulose 5-phosphate <=> D-Fructose 6-phosphate + D-Glyceraldehyde 3-phosphate. Reaction R01067 (tkt, CUJ91_19000, CUJ91_19005, CUJ91_30620, CUJ91_30625), as in step 7 of module M00165.
Step 9: D-Fructose 6-phosphate <=> alpha-D-Glucose 6-phosphate. alpha-D-Glucose 6-phosphate <=> D-Fructose 6-phosphate (R13199, EC 5.3.1.9). Catalysed by glucose-6-phosphate isomerase: CUJ91_08550.
Step 10: alpha-D-Glucose 6-phosphate <=> beta-D-Glucose 6-phosphate (R02739, EC 5.3.1.9). Catalysed by glucose-6-phosphate isomerase: CUJ91_08550.

Citrate cycle (TCA cycle, Krebs cycle) (module M00009, complete in this genome)
Step 1: Acetyl-CoA + Oxaloacetate <=> Citrate. Citrate + CoA <=> Acetyl-CoA + H2O + Oxaloacetate (R00351, EC 2.3.3.1, 2.3.3.5). Catalysed by citrate synthase: CUJ91_14315, gltA (CUJ91_30595); 2-methylcitrate synthase: CUJ91_19275, CUJ91_30550.
Step 2: Citrate => Isocitrate. Citrate <=> cis-Aconitate + H2O (R01325, EC 4.2.1.3). Catalysed by aconitate hydratase A / 2-methylisocitrate dehydratase: acnA (CUJ91_30535). Then: Isocitrate <=> cis-Aconitate + H2O (R01900, EC 4.2.1.3). Catalysed by aconitate hydratase A / 2-methylisocitrate dehydratase: acnA. Alternatively: Citrate <=> Isocitrate (R01324, EC 4.2.1.3). Catalysed by aconitate hydratase A / 2-methylisocitrate dehydratase: acnA.
Step 3: Isocitrate => 2-Oxoglutarate. Isocitrate + NADP+ <=> Oxalosuccinate + NADPH + H+ (R01899, EC 1.1.1.42). Catalysed by isocitrate dehydrogenase: CUJ91_14240, CUJ91_29000. Then: Oxalosuccinate <=> 2-Oxoglutarate + CO2 (R00268, EC 1.1.1.42). Catalysed by isocitrate dehydrogenase: CUJ91_14240, CUJ91_29000. Alternatively: Isocitrate + NADP+ <=> 2-Oxoglutarate + CO2 + NADPH + H+ (R00267, EC 1.1.1.42). Catalysed by isocitrate dehydrogenase: CUJ91_14240, CUJ91_29000.
Step 4: 2-Oxoglutarate + Enzyme N6-(lipoyl)lysine => [Dihydrolipoyllysine-residue succinyltransferase] S-succinyldihydrolipoyllysine. 2-Oxoglutarate + Thiamin diphosphate <=> 3-Carboxy-1-hydroxypropyl-ThPP + CO2 (R00621, EC 1.2.4.2). Catalysed by 2-oxoglutarate dehydrogenase E1 component: sucA (CUJ91_10055), CUJ91_28470. Then: 3-Carboxy-1-hydroxypropyl-ThPP + Enzyme N6-(lipoyl)lysine <=> [Dihydrolipoyllysine-residue succinyltransferase] S-succinyldihydrolipoyllysine + Thiamin diphosphate (R03316, EC 1.2.4.2). Catalysed by 2-oxoglutarate dehydrogenase E1 component: sucA, CUJ91_28470. Alternatively: 2-Oxoglutarate + Enzyme N6-(lipoyl)lysine <=> [Dihydrolipoyllysine-residue succinyltransferase] S-succinyldihydrolipoyllysine + CO2 (R01700, EC 1.2.4.2). Catalysed by 2-oxoglutarate dehydrogenase E1 component: sucA, CUJ91_28470.
Step 5: [Dihydrolipoyllysine-residue succinyltransferase] S-succinyldihydrolipoyllysine => Succinyl-CoA + Enzyme N6-(dihydrolipoyl)lysine. Succinyl-CoA + Enzyme N6-(dihydrolipoyl)lysine <=> CoA + [Dihydrolipoyllysine-residue succinyltransferase] S-succinyldihydrolipoyllysine (R02570, EC 2.3.1.61). Catalysed by 2-oxoglutarate dehydrogenase E2 component (dihydrolipoamide succinyltransferase): CUJ91_10050.
Step 6: Enzyme N6-(dihydrolipoyl)lysine => Enzyme N6-(lipoyl)lysine. Enzyme N6-(dihydrolipoyl)lysine + NAD+ <=> Enzyme N6-(lipoyl)lysine + NADH + H+ (R07618, EC 1.8.1.4). Catalysed by dihydrolipoyl dehydrogenase: lpdA (CUJ91_10045), lpdA (CUJ91_11680), CUJ91_28710.
Step 7: Succinyl-CoA <=> Succinate. ATP + Succinate + CoA <=> ADP + Orthophosphate + Succinyl-CoA (R00405, EC 6.2.1.5). Catalysed by succinyl-CoA synthetase alpha subunit: CUJ91_14860; succinyl-CoA synthetase beta subunit: CUJ91_14865.
Step 8: Succinate <=> Fumarate. Quinone + Succinate <=> Hydroquinone + Fumarate (R02164, EC 1.3.5.1). Catalysed by succinate dehydrogenase flavoprotein subunit: CUJ91_18550, CUJ91_30580; succinate dehydrogenase iron-sulfur subunit: sdhB (CUJ91_18545), sdhB (CUJ91_30585); succinate dehydrogenase cytochrome b subunit: sdhC (CUJ91_18560), sdhC (CUJ91_30570); succinate dehydrogenase membrane anchor subunit: sdhD (CUJ91_18555), sdhD (CUJ91_30575).
Step 9: Fumarate <=> (S)-Malate. (S)-Malate <=> Fumarate + H2O (R01082, EC 4.2.1.2). Catalysed by fumarate hydratase, class I: CUJ91_06260; fumarate hydratase, class II: fumC (CUJ91_13190).
Step 10: (S)-Malate <=> Oxaloacetate. (S)-Malate + NAD+ <=> Oxaloacetate + NADH + H+ (R00342, EC 1.1.1.37). Catalysed by malate dehydrogenase: CUJ91_30560.

Methylcitrate cycle (module M00982, complete in this genome)
Step 1: Oxaloacetate + Propanoyl-CoA <=> 2-Methylcitrate. 2-Methylcitrate + CoA <=> Propanoyl-CoA + Oxaloacetate + H2O (R00931, EC 2.3.3.5). Catalysed by 2-methylcitrate synthase: CUJ91_19275, CUJ91_30550.
Step 2: 2-Methylcitrate => 2-Methyl-trans-aconitate. 2-Methylcitrate <=> 2-Methyl-trans-aconitate + H2O (R11263, EC 4.2.1.117). Catalysed by 2-methylcitrate dehydratase (2-methyl-trans-aconitate forming): acnD (CUJ91_19280).
Step 3: 2-Methyl-trans-aconitate <=> (Z)-But-2-ene-1,2,3-tricarboxylate (R11264, EC 5.3.3.-). Catalysed by 2-methylaconitate isomerase: prpF (CUJ91_19285).
- Alternative to steps 2-3: 2-Methylcitrate => (Z)-But-2-ene-1,2,3-tricarboxylate. 2-Methylcitrate <=> (Z)-But-2-ene-1,2,3-tricarboxylate + H2O (R04424, EC 4.2.1.79). Catalysed by 2-methylcitrate dehydratase: prpD (CUJ91_30540).
Step 4: (Z)-But-2-ene-1,2,3-tricarboxylate <=> (2S,3R)-3-Hydroxybutane-1,2,3-tricarboxylate. (2S,3R)-3-Hydroxybutane-1,2,3-tricarboxylate <=> (Z)-But-2-ene-1,2,3-tricarboxylate + H2O (R04425, EC 4.2.1.99). Catalysed by aconitate hydratase A / 2-methylisocitrate dehydratase: acnA.
Step 5: (2S,3R)-3-Hydroxybutane-1,2,3-tricarboxylate <=> Succinate. (2S,3R)-3-Hydroxybutane-1,2,3-tricarboxylate <=> Pyruvate + Succinate (R00409, EC 4.1.3.30). Catalysed by isocitrate/methylisocitrate lyase: CUJ91_10410.
Step 6: Succinate <=> Fumarate. Reaction R02164 (CUJ91_18550, CUJ91_30580, sdhB, sdhC, sdhD), as in step 8 of module M00009.
Step 7: Fumarate <=> (S)-Malate. Reaction R01082 (CUJ91_06260, fumC), as in step 9 of module M00009.
Step 8: (S)-Malate <=> Oxaloacetate. Reaction R00342 (CUJ91_30560), as in step 10 of module M00009.

Glycolysis, core module involving three-carbon compounds (module M00002, complete in this genome)
Step 1: Glycerone phosphate <=> D-Glyceraldehyde 3-phosphate. Reaction R01015 (CUJ91_05860), as in step 4 of module M00165.
Step 2: D-Glyceraldehyde 3-phosphate <=> 3-Phospho-D-glyceroyl phosphate. Reaction R01061 (gap), as in step 3 of module M00165.
Step 3: 3-Phospho-D-glyceroyl phosphate <=> 3-Phospho-D-glycerate. Reaction R01512 (pgk), as in step 2 of module M00165.
Step 4: 3-Phospho-D-glycerate <=> 2-Phospho-D-glycerate. 2-Phospho-D-glycerate <=> 3-Phospho-D-glycerate (R01518, EC 5.4.2.11). Catalysed by 2,3-bisphosphoglycerate-dependent phosphoglycerate mutase: CUJ91_01655; 2,3-bisphosphoglycerate-dependent phosphoglycerate mutase: CUJ91_15120.
Step 5: 2-Phospho-D-glycerate <=> Phosphoenolpyruvate. 2-Phospho-D-glycerate <=> Phosphoenolpyruvate + H2O (R00658, EC 4.2.1.11). Catalysed by enolase 1/2/3: CUJ91_11535.
Step 6: Phosphoenolpyruvate => Pyruvate. ATP + Pyruvate <=> ADP + Phosphoenolpyruvate (R00200, EC 2.7.1.40). Catalysed by pyruvate kinase: pyk (CUJ91_14785).

Glyoxylate cycle (module M00012, complete in this genome)
Step 1: Acetyl-CoA + Oxaloacetate <=> Citrate. Reaction R00351 (CUJ91_14315, gltA, CUJ91_19275, CUJ91_30550), as in step 1 of module M00009.
Step 2: Citrate => cis-Aconitate. Reaction R01325 (acnA), as in step 2 of module M00009.
Step 3: cis-Aconitate => Isocitrate. Reaction R01900 (acnA), as in step 2 of module M00009.
Step 4: Isocitrate => Glyoxylate. Isocitrate <=> Succinate + Glyoxylate (R00479, EC 4.1.3.1). Catalysed by isocitrate/methylisocitrate lyase: CUJ91_10410.
Step 5: Acetyl-CoA + Glyoxylate <=> (S)-Malate. (S)-Malate + CoA <=> Acetyl-CoA + H2O + Glyoxylate (R00472, EC 2.3.3.9). Catalysed by malate synthase: CUJ91_08845, CUJ91_10430.
Step 6: (S)-Malate <=> Oxaloacetate. Reaction R00342 (CUJ91_30560), as in step 10 of module M00009.

Entner-Doudoroff pathway, glucose-6P => glyceraldehyde-3P + pyruvate (module M00008, complete in this genome)
Step 1: beta-D-Glucose 6-phosphate => D-Glucono-1,5-lactone 6-phosphate. Reaction R02736 (zwf, CUJ91_29720), as in step 1 of module M00004.
Step 2: D-Glucono-1,5-lactone 6-phosphate => 6-Phospho-D-gluconate. Reaction R02035 (pgl, CUJ91_05085, CUJ91_24925, CUJ91_27045), as in step 2 of module M00004.
Step 3: 6-Phospho-D-gluconate => 2-Dehydro-3-deoxy-6-phospho-D-gluconate. 6-Phospho-D-gluconate <=> 2-Dehydro-3-deoxy-6-phospho-D-gluconate + H2O (R02036, EC 4.2.1.12). Catalysed by phosphogluconate dehydratase: CUJ91_15230.
Step 4: 2-Dehydro-3-deoxy-6-phospho-D-gluconate <=> D-Glyceraldehyde 3-phosphate + Pyruvate (R05605, EC 4.1.2.14). Catalysed by 2-dehydro-3-deoxyphosphogluconate aldolase / (4S)-4-hydroxy-2-oxoglutarate aldolase: CUJ91_15225.

Glycine cleavage system (module M00621, complete in this genome)
Step 1: Glycine + Lipoylprotein <=> [Protein]-S8-aminomethyldihydrolipoyllysine + CO2 (R03425, EC 1.4.4.2). Catalysed by glycine cleavage system P protein (glycine dehydrogenase): gcvP (CUJ91_17725).
Step 2: [Protein]-S8-aminomethyldihydrolipoyllysine + Tetrahydrofolate <=> Dihydrolipoylprotein + 5,10-Methylenetetrahydrofolate + Ammonia (R04125, EC 2.1.2.10). Catalysed by glycine cleavage system T protein (aminomethyltransferase): gcvT (CUJ91_17715).
Step 3: Dihydrolipoylprotein => Lipoylprotein. Dihydrolipoylprotein + NAD+ <=> Lipoylprotein + NADH + H+ (R03815, EC 1.8.1.4). Catalysed by dihydrolipoyl dehydrogenase: lpdA, CUJ91_28710.
Step 4: From the substrate of step 2: Glycine + Tetrahydrofolate => Ammonia + 5,10-Methylenetetrahydrofolate. Glycine + Tetrahydrofolate + NAD+ <=> 5,10-Methylenetetrahydrofolate + Ammonia + CO2 + NADH + H+ (R01221, EC 1.4.1.27). Catalysed by glycine cleavage system P protein (glycine dehydrogenase): gcvP; dihydrolipoyl dehydrogenase: lpdA, CUJ91_28710; glycine cleavage system T protein (aminomethyltransferase): gcvT; glycine cleavage system H protein: gcvH (CUJ91_17720).

Serine biosynthesis, glycerate-3P => serine (module M00020, complete in this genome)
Step 1: 3-Phospho-D-glycerate => 3-Phosphonooxypyruvate. 3-Phospho-D-glycerate + NAD+ <=> 3-Phosphonooxypyruvate + NADH + H+ (R01513, EC 1.1.1.95). Catalysed by D-3-phosphoglycerate dehydrogenase / 2-oxoglutarate reductase: CUJ91_00565.
Step 2: 3-Phosphonooxypyruvate => O-Phospho-L-serine. O-Phospho-L-serine + 2-Oxoglutarate <=> 3-Phosphonooxypyruvate + L-Glutamate (R04173, EC 2.6.1.52). Catalysed by phosphoserine aminotransferase: CUJ91_13445.
Step 3: O-Phospho-L-serine => L-Serine. O-Phospho-L-serine + H2O <=> L-Serine + Orthophosphate (R00582, EC 3.1.3.3). Catalysed by phosphoserine phosphatase: serB (CUJ91_08240).

Phosphate acetyltransferase-acetate kinase pathway, acetyl-CoA => acetate (module M00579, complete in this genome)
Step 1: Acetyl-CoA <=> Acetyl phosphate. Acetyl-CoA + Orthophosphate <=> CoA + Acetyl phosphate (R00230, EC 2.3.1.8). Catalysed by phosphate acetyltransferase: CUJ91_25260.
Step 2: Acetyl phosphate <=> Acetate. ATP + Acetate <=> ADP + Acetyl phosphate (R00315, EC 2.7.2.1). Catalysed by acetate kinase: CUJ91_23305, CUJ91_25265.

Glycolysis (Embden-Meyerhof pathway), glucose => pyruvate (module M00001, partly present)
Step 1: alpha-D-Glucose => alpha-D-Glucose 6-phosphate. ATP + alpha-D-Glucose <=> ADP + alpha-D-Glucose 6-phosphate (R01786, EC 2.7.1.2). Catalysed by glucokinase: CUJ91_04065. Alternatively: Polyphosphate + alpha-D-Glucose <=> Polyphosphate + alpha-D-Glucose 6-phosphate (R02189, EC 2.7.1.63). Catalysed by polyphosphate glucokinase: CUJ91_29715.
Step 2: alpha-D-Glucose 6-phosphate <=> D-Fructose 6-phosphate. Reaction R13199 (CUJ91_08550), as in step 9 of module M00004.
Step 3: D-Fructose 6-phosphate => D-Fructose 1,6-bisphosphate. Reaction R00756 or R05805. No gene is listed for this step.
Step 4: D-Fructose 1,6-bisphosphate <=> Glycerone phosphate + D-Glyceraldehyde 3-phosphate. Reaction R01068 (CUJ91_23255, CUJ91_14780, CUJ91_21450), as in step 5 of module M00165.
Step 5: Glycerone phosphate <=> D-Glyceraldehyde 3-phosphate. Reaction R01015 (CUJ91_05860), as in step 4 of module M00165.
Step 6: D-Glyceraldehyde 3-phosphate <=> 3-Phospho-D-glyceroyl phosphate. Reaction R01061 (gap), as in step 3 of module M00165.
Step 7: 3-Phospho-D-glyceroyl phosphate <=> 3-Phospho-D-glycerate. Reaction R01512 (pgk), as in step 2 of module M00165.
Step 8: 3-Phospho-D-glycerate <=> 2-Phospho-D-glycerate. Reaction R01518 (CUJ91_01655, CUJ91_15120), as in step 4 of module M00002.
Step 9: 2-Phospho-D-glycerate <=> Phosphoenolpyruvate. Reaction R00658 (CUJ91_11535), as in step 5 of module M00002.
Step 10: Phosphoenolpyruvate => Pyruvate. Reaction R00200 (pyk), as in step 6 of module M00002.

Photorespiration (module M00532, partly present)
Step 1: D-Ribulose 1,5-bisphosphate => 2-Phosphoglycolate + 3-Phospho-D-glycerate. D-Ribulose 1,5-bisphosphate + Oxygen <=> 3-Phospho-D-glycerate + 2-Phosphoglycolate (R03140, EC 4.1.1.39). Catalysed by ribulose-bisphosphate carboxylase large chain: rbcL; ribulose-bisphosphate carboxylase small chain: CUJ91_21425.
Step 2: 2-Phosphoglycolate => Glycolate. Reaction R01334. No gene is listed for this step.
Step 3: Glycolate + Oxygen => Glyoxylate + Hydrogen peroxide. Reaction R00475. No gene is listed for this step.
Step 4: Hydrogen peroxide => Oxygen. 2 Hydrogen peroxide <=> Oxygen + 2 H2O (R00009, EC 1.11.1.6). Catalysed by catalase: CUJ91_02520, CUJ91_26375.
Step 5: From the product of step 3: Glyoxylate + L-Glutamate => 2-Oxoglutarate + Glycine. Glycine + 2-Oxoglutarate <=> Glyoxylate + L-Glutamate (R00372, EC 2.6.1.44). Catalysed by alanine-glyoxylate transaminase / serine-glyoxylate transaminase / serine-pyruvate transaminase: CUJ91_02895, CUJ91_30185.
- Alternative to step 5: Glyoxylate => Glycine. L-Alanine + Glyoxylate <=> Pyruvate + Glycine (R00369, EC 2.6.1.44). Catalysed by alanine-glyoxylate transaminase / serine-glyoxylate transaminase / serine-pyruvate transaminase: CUJ91_02895, CUJ91_30185.
Step 6: Glycine => L-Serine. 5,10-Methylenetetrahydrofolate + Glycine + H2O <=> Tetrahydrofolate + L-Serine (R00945, EC 2.1.2.1). Catalysed by glycine hydroxymethyltransferase: glyA (CUJ91_02775), glyA (CUJ91_24005).
Step 7: L-Serine + Glyoxylate <=> Hydroxypyruvate + Glycine (R00588, EC 2.6.1.45). Catalysed by alanine-glyoxylate transaminase / serine-glyoxylate transaminase / serine-pyruvate transaminase: CUJ91_02895, CUJ91_30185.
Step 8: Hydroxypyruvate => D-Glycerate. Reaction R01388 or R01392. No gene is listed for this step.
Step 9: D-Glycerate => 3-Phospho-D-glycerate. Reaction R01514. No gene is listed for this step.
Step 10: From the product of step 7: Glycine => Ammonia. Reaction R01221 (gcvP, lpdA, CUJ91_28710, gcvT, gcvH), as in step 4 of module M00621.

C4-dicarboxylic acid cycle, NADP - malic enzyme type (module M00172, partly present)
Step 1: Phosphoenolpyruvate => Oxaloacetate. Orthophosphate + Oxaloacetate <=> H2O + Phosphoenolpyruvate + CO2 (R00345, EC 4.1.1.31). Catalysed by phosphoenolpyruvate carboxylase: CUJ91_04265.
Step 2: Oxaloacetate <=> (S)-Malate. Reaction R00343. No gene is listed for this step.
Step 3: (S)-Malate <=> Pyruvate + CO2. (S)-Malate + NADP+ <=> Pyruvate + CO2 + NADPH + H+ (R00216, EC 1.1.1.40). Catalysed by malate dehydrogenase (oxaloacetate-decarboxylating)(NADP+): CUJ91_15355, CUJ91_16795.
Step 4: Pyruvate => Phosphoenolpyruvate. Reaction R00206. No gene is listed for this step.

Further reactions
- Acetyl-CoA => Malonyl-CoA. ATP + Acetyl-CoA + HCO3- <=> ADP + Orthophosphate + Malonyl-CoA (R00742, EC 6.4.1.2). Catalysed by acetyl-CoA carboxylase, biotin carboxylase subunit: accC (CUJ91_15490); acetyl-CoA carboxylase carboxyl transferase subunit alpha: CUJ91_11260; acetyl-CoA carboxylase carboxyl transferase subunit beta: CUJ91_30805; acetyl-CoA carboxylase biotin carboxyl carrier protein: CUJ91_15485.
- 3-Methylfumaryl-CoA => (3S)-Citramalyl-CoA. 3-Methylfumaryl-CoA + H2O <=> (3S)-Citramalyl-CoA (R09282, EC 4.2.1.153). Catalysed by 3-methylfumaryl-CoA hydratase: CUJ91_18845.
- Crotonoyl-CoA <=> (S)-3-Hydroxybutanoyl-CoA. (S)-3-Hydroxybutanoyl-CoA <=> Crotonoyl-CoA + H2O (R03026, EC 4.2.1.150). Catalysed by short-chain-enoyl-CoA hydratase: CUJ91_29315.
- (S)-3-Hydroxybutanoyl-CoA <=> Acetoacetyl-CoA. (S)-3-Hydroxybutanoyl-CoA + NAD+ <=> Acetoacetyl-CoA + NADH + H+ (R01975, EC 1.1.1.35). Catalysed by 3-hydroxyacyl-CoA dehydrogenase: CUJ91_02265, CUJ91_08610, CUJ91_12200.
- Acetoacetyl-CoA <=> Acetyl-CoA. 2 Acetyl-CoA <=> CoA + Acetoacetyl-CoA (R00238, EC 2.3.1.16, 2.3.1.9). Catalysed by acetyl-CoA C-acetyltransferase: CUJ91_01295, CUJ91_08195, CUJ91_08220, CUJ91_08615, CUJ91_09895, CUJ91_21010.
- Pyruvate => Phosphoenolpyruvate. ATP + Pyruvate + H2O <=> AMP + Phosphoenolpyruvate + Orthophosphate (R00199, EC 2.7.9.2). Catalysed by pyruvate, water dikinase: CUJ91_10170.
- Acetoacetyl-CoA <=> (R)-3-Hydroxybutanoyl-CoA. (R)-3-Hydroxybutanoyl-CoA + NADP+ <=> Acetoacetyl-CoA + NADPH + H+ (R01977, EC 1.1.1.36). Catalysed by acetoacetyl-CoA reductase: CUJ91_08200, CUJ91_32090.
- CO2 <=> Formylmethanofuran. Formylmethanofuran + 2 Oxidized ferredoxin + H2O <=> Methanofuran + 2 Reduced ferredoxin + CO2 + 2 H+ (R03015, EC 1.2.7.12). Catalysed by formylmethanofuran dehydrogenase subunit A: CUJ91_21375; formylmethanofuran dehydrogenase subunit B: CUJ91_21380; formylmethanofuran dehydrogenase subunit C: CUJ91_21365.
- Formylmethanofuran => 5-Formyl-5,6,7,8-tetrahydromethanopterin. Formylmethanofuran + 5,6,7,8-Tetrahydromethanopterin <=> Methanofuran + 5-Formyl-5,6,7,8-tetrahydromethanopterin (R03390, EC 2.3.1.101). Catalysed by formylmethanofuran--tetrahydromethanopterin N-formyltransferase: fhcD (CUJ91_21370).
- 5-Formyl-5,6,7,8-tetrahydromethanopterin <=> 5,10-Methenyltetrahydromethanopterin. 5,10-Methenyltetrahydromethanopterin + H2O <=> 5-Formyl-5,6,7,8-tetrahydromethanopterin + H+ (R03464, EC 3.5.4.27). Catalysed by methenyltetrahydromethanopterin cyclohydrolase: CUJ91_21500.
- Acetate => Acetyl-CoA. ATP + Acetate + CoA <=> AMP + Diphosphate + Acetyl-CoA (R00235, EC 6.2.1.1). Catalysed by acetyl-CoA synthetase: acs (CUJ91_06270), CUJ91_22070.
- 10-Formyltetrahydrofolate => 5,10-Methenyltetrahydrofolate. 5,10-Methenyltetrahydrofolate + H2O <=> 10-Formyltetrahydrofolate + H+ (R01655, EC 3.5.4.9). Catalysed by methylenetetrahydrofolate dehydrogenase (NADP+) / methenyltetrahydrofolate cyclohydrolase: CUJ91_11710.
- 5,10-Methenyltetrahydrofolate => 5,10-Methylenetetrahydrofolate. 5,10-Methylenetetrahydrofolate + NADP+ <=> 5,10-Methenyltetrahydrofolate + NADPH (R01220, EC 1.5.1.5). Catalysed by methylenetetrahydrofolate dehydrogenase (NADP+) / methenyltetrahydrofolate cyclohydrolase: CUJ91_11710.
- 5,10-Methylenetetrahydrofolate => 5-Methyltetrahydrofolate. 5-Methyltetrahydrofolate + NAD+ <=> 5,10-Methylenetetrahydrofolate + NADH + H+ (R07168, EC 1.5.1.54). Catalysed by methylenetetrahydrofolate reductase (NADH): metF (CUJ91_17020).
- Propanoyl-CoA => Propenoyl-CoA. Electron-transferring flavoprotein + Propanoyl-CoA <=> Reduced electron-transferring flavoprotein + Propenoyl-CoA (R04432, EC 1.3.8.1). Catalysed by butyryl-CoA dehydrogenase: CUJ91_01285.
- 3-Oxopropanoate => Acetyl-CoA. 3-Oxopropanoate + CoA + NAD+ <=> Acetyl-CoA + CO2 + NADH + H+ (R00705, EC 1.2.1.18, 1.2.1.27). Catalysed by malonate-semialdehyde dehydrogenase (acetylating) / methylmalonate-semialdehyde dehydrogenase: mmsA (CUJ91_17895), mmsA (CUJ91_20175), mmsA (CUJ91_22075).
- 3-Oxopropanoate => Acetyl-CoA. 3-Oxopropanoate + CoA + NADP+ <=> Acetyl-CoA + CO2 + NADPH + H+ (R00706, EC 1.2.1.18). Catalysed by malonate-semialdehyde dehydrogenase (acetylating) / methylmalonate-semialdehyde dehydrogenase: mmsA.
- 2-Dehydro-3-deoxy-D-gluconate => 2-Dehydro-3-deoxy-6-phospho-D-gluconate. ATP + 2-Dehydro-3-deoxy-D-gluconate <=> ADP + 2-Dehydro-3-deoxy-6-phospho-D-gluconate (R01541, EC 2.7.1.45). Catalysed by 2-dehydro-3-deoxygluconokinase: CUJ91_08215, CUJ91_09505.
- D-arabino-Hex-3-ulose 6-phosphate <=> D-Fructose 6-phosphate (R05339, EC 5.3.1.27). Catalysed by 6-phospho-3-hexuloisomerase: CUJ91_31790.
- L-Serine => O-Acetyl-L-serine. L-Serine + Acetyl-CoA <=> O-Acetyl-L-serine + CoA (R00586, EC 2.3.1.30). Catalysed by serine O-acetyltransferase: cysE (CUJ91_11295), CUJ91_28390.
- D-Ribose 5-phosphate <=> 5-Phospho-alpha-D-ribose 1-diphosphate. ATP + D-Ribose 5-phosphate <=> AMP + 5-Phospho-alpha-D-ribose 1-diphosphate (R01049, EC 2.7.6.1). Catalysed by ribose-phosphate pyrophosphokinase: CUJ91_01870.
- 2-Oxoglutarate <=> L-Glutamate. L-Glutamate + NADP+ + H2O <=> 2-Oxoglutarate + Ammonia + NADPH + H+ (R00248, EC 1.4.1.3). Catalysed by glutamate dehydrogenase (NAD(P)+): CUJ91_15200.
- Pyruvate => Acetyl-CoA. Pyruvate + CoA + NAD+ <=> Acetyl-CoA + CO2 + NADH + H+ (R00209, EC 1.2.1.104). Catalysed by pyruvate dehydrogenase E1 component: aceE (CUJ91_11695); dihydrolipoyl dehydrogenase: lpdA, CUJ91_28710; pyruvate dehydrogenase E2 component (dihydrolipoyllysine-residue acetyltransferase): aceF (CUJ91_11690).
- Crotonoyl-CoA => Butanoyl-CoA. Butanoyl-CoA + NAD+ <=> Crotonoyl-CoA + NADH + H+ (R01171, EC 1.3.1.44). Catalysed by enoyl-[acyl-carrier protein] reductase / trans-2-enoyl-CoA reductase (NAD+): CUJ91_08935.
- Butanoyl-CoA => Crotonoyl-CoA. Butanoyl-CoA + FAD <=> FADH2 + Crotonoyl-CoA (R01175, EC 1.3.8.1). Catalysed by butyryl-CoA dehydrogenase: CUJ91_01285.
- (S)-3-Hydroxybutanoyl-CoA <=> Acetoacetyl-CoA. (S)-3-Hydroxybutanoyl-CoA + NADP+ <=> Acetoacetyl-CoA + NADPH + H+ (R01976, EC 1.1.1.157). Catalysed by 3-hydroxybutyryl-CoA dehydrogenase: CUJ91_06015, CUJ91_30460.
- 2-Oxoglutarate => Succinyl-CoA. 2-Oxoglutarate + CoA + NAD+ <=> Succinyl-CoA + CO2 + NADH + H+ (R08549, EC 1.2.1.105). Catalysed by 2-oxoglutarate dehydrogenase E1 component: sucA, CUJ91_28470; dihydrolipoyl dehydrogenase: lpdA, CUJ91_28710; 2-oxoglutarate dehydrogenase E2 component (dihydrolipoamide succinyltransferase): CUJ91_10050.
- alpha-D-Glucose 6-phosphate <=> beta-D-Fructose 6-phosphate (R02740, EC 5.3.1.9). Catalysed by glucose-6-phosphate isomerase: CUJ91_08550.
- L-Serine => Ammonia + Pyruvate. L-Serine <=> Pyruvate + Ammonia (R00220, EC 4.3.1.17, 4.3.1.19). Catalysed by L-serine dehydratase: CUJ91_17735, CUJ91_24130; threonine dehydratase: ilvA (CUJ91_02150), CUJ91_08320, ilvA (CUJ91_09285), CUJ91_28305.
- Formylmethanofuran => Formate. Formylmethanofuran + H2O <=> Formate + Methanofuran (R08060, EC 1.2.7.12). Catalysed by formylmethanofuran dehydrogenase subunit A: CUJ91_21375; formylmethanofuran dehydrogenase subunit B: CUJ91_21380; formylmethanofuran dehydrogenase subunit C: CUJ91_21365.
- Formate => CO2. Formate + NAD+ <=> H+ + CO2 + NADH (R00519, EC 1.17.1.9). Catalysed by formate dehydrogenase major subunit: CUJ91_13505; formate dehydrogenase iron-sulfur subunit: CUJ91_13500; formate dehydrogenase subunit delta: CUJ91_13510; formate dehydrogenase subunit gamma: CUJ91_13495.
- 5,10-Methylenetetrahydromethanopterin => 5,10-Methenyltetrahydromethanopterin. 5,10-Methylenetetrahydromethanopterin + NADP+ <=> 5,10-Methenyltetrahydromethanopterin + NADPH (R08059, EC 1.5.1.-). Catalysed by methylene-tetrahydromethanopterin dehydrogenase: CUJ91_21510.
- D-Gluconic acid => 6-Phospho-D-gluconate. ATP + D-Gluconic acid <=> ADP + 6-Phospho-D-gluconate (R01737, EC 2.7.1.12). Catalysed by gluconokinase: CUJ91_15215.
- Formaldehyde => Formate. S-Formylglutathione + H2O <=> Formate + Glutathione (R00527, EC 3.1.2.12). Catalysed by S-formylglutathione hydrolase: fghA (CUJ91_14655).
- Formaldehyde => Formate. Formaldehyde + NAD+ + H2O <=> Formate + NADH + H+ (R00604, EC 1.2.1.46). Catalysed by glutathione-independent formaldehyde dehydrogenase: fdhA (CUJ91_24055).
- Formaldehyde => Formate. S-(Hydroxymethyl)glutathione + NAD+ <=> S-Formylglutathione + NADH + H+ (R06983, EC 1.1.1.284). Catalysed by S-(hydroxymethyl)glutathione dehydrogenase / alcohol dehydrogenase: CUJ91_14660, CUJ91_31635.
- Formaldehyde => 5,10-Methylenetetrahydromethanopterin. 5,6,7,8-Tetrahydromethanopterin + Formaldehyde <=> 5,10-Methylenetetrahydromethanopterin + H2O (R08058, EC 4.2.1.147). Catalysed by 5,6,7,8-tetrahydromethanopterin hydro-lyase: fae (CUJ91_21485), fae (CUJ91_30315).
- Links beta-D-Glucose and D-Glucono-1,5-lactone. beta-D-Glucose + NAD+ <=> D-Glucono-1,5-lactone + NADH + H+ (R01520, EC 1.1.1.47). Catalysed by glucose 1-dehydrogenase: CUJ91_29210.
- D-Glucono-1,5-lactone => D-Gluconic acid. D-Glucono-1,5-lactone + H2O <=> D-Gluconic acid (R01519, EC 3.1.1.17). Catalysed by gluconolactonase: CUJ91_28430, CUJ91_28655, CUJ91_33895.
- Links beta-D-Glucose and D-Glucono-1,5-lactone. beta-D-Glucose + NADP+ <=> D-Glucono-1,5-lactone + NADPH + H+ (R01521, EC 1.1.1.47). Catalysed by glucose 1-dehydrogenase: CUJ91_29210.

Modules complete in this genome
- Serine biosynthesis, glycerate-3P => serine (M00020)
- Citrate cycle, first carbon oxidation, oxaloacetate => 2-oxoglutarate (M00010)
- Citrate cycle, second carbon oxidation, 2-oxoglutarate => oxaloacetate (M00011)
- Glyoxylate cycle (M00012)
- Glycolysis, core module involving three-carbon compounds (M00002)
- Pentose phosphate pathway (Pentose phosphate cycle) (M00004)
- PRPP biosynthesis, ribose-5P => PRPP (M00005)
- Pentose phosphate pathway, oxidative phase, glucose-6P => ribulose-5P (M00006)
- Pentose phosphate pathway, non-oxidative phase, fructose-6P => ribose-5P (M00007)
- Entner-Doudoroff pathway, glucose-6P => glyceraldehyde-3P + pyruvate (M00008)
- Citrate cycle (TCA cycle, Krebs cycle) (M00009)
- Glycine cleavage system (M00621)
- Phosphate acetyltransferase-acetate kinase pathway, acetyl-CoA => acetate (M00579)
- CAM (Crassulacean acid metabolism), dark (M00168)
- Pyruvate oxidation, pyruvate => acetyl-CoA (M00307)
- Reductive pentose phosphate cycle (Calvin cycle) (M00165)
- Methylcitrate cycle (M00982)
